One subsystem of LPL_RA3 (Devlin-Moyer/macaw), a genome-scale metabolic model of Lactiplantibacillus plantarum WCFS1: 19 reactions and 22 genes.

1. UDP-glucuronate 4-epimerase, EC 5.1.3.6
   UDP-glucuronate <=> UDP-D-galacturonate  (system)
   Genes: lp_1200 or lp_2105

2. N-Acetylneuraminate pyruvate-lyase (N-acetyl-D-mannosamine-forming), EC 4.1.3.3
   N-Acetylneuraminate => Pyruvate + N-Acetyl-D-mannosamine  (system)
   Genes: lp_3568

3. D-Glucosamine 1-phosphate 1,6-phosphomutase;, EC 5.4.2.10
   alpha-D-Glucosamine 1-phosphate <=> D-Glucosamine 6-phosphate  (system)
   Genes: lp_0820

4. D-glucosamine-6-phosphate aminohydrolase (ketol isomerizing);, EC 3.5.99.6
   H2O + D-Glucosamine 6-phosphate => Ammonia + D-Fructose 6-phosphate  (system)
   Genes: lp_0226

5. N-Acetyl-D-glucosamine-6-phosphate amidohydrolase, EC 3.5.1.25
   H2O + N-Acetyl-D-glucosamine 6-phosphate <=> Acetate + D-Glucosamine 6-phosphate  (system)
   Genes: lp_0562

6. UDP-N-acetylmuramate:NADP+ oxidoreductase, EC 1.3.1.98
   NAD+ + UDP-N-acetylmuramate <=> NADH + H+ + UDP-N-acetyl-3-(1-carboxyvinyl)-D-glucosamine  (system)
   Genes: lp_0814

7. Phosphoenolpyruvate:UDP-N-acetyl-D-glucosamine 1-carboxyvinyl-transferase, EC 2.5.1.7
   UDP-N-acetyl-alpha-D-glucosamine + Phosphoenolpyruvate <=> Orthophosphate + UDP-N-acetyl-3-(1-carboxyvinyl)-D-glucosamine  (system)
   Genes: lp_2361 or lp_0510

8. UDP-N-acetylmuramate:NADP+ oxidoreductase, EC 1.3.1.98
   NADP+ + UDP-N-acetylmuramate <=> NADPH + H+ + UDP-N-acetyl-3-(1-carboxyvinyl)-D-glucosamine  (system)
   Genes: lp_0814

9. protein-N(pi)-phosphohistidine:N-acetyl-D-glucosamine 6-phosphotransferase, EC 2.7.1.193
   N-Acetyl-D-glucosamine + Protein N(pi)-phospho-L-histidine => N-Acetyl-D-glucosamine 6-phosphate + Protein histidine  (system)
   Genes: lp_2531 or lp_2969

10. N-Acetyl-D-glucosamine 6-phosphate 2-epimerase, EC 5.1.3.9
   N-Acetyl-D-glucosamine 6-phosphate <=> N-Acetyl-D-mannosamine 6-phosphate  (system)
   Genes: lp_3571

11. (R)-lactate hydro-lyase (adding N-acetyl-D-glucosamine 6-phosphate; N-acetylmuramate 6-phosphate-forming), EC 4.2.1.126
   (R)-Lactate + N-Acetyl-D-glucosamine 6-phosphate <=> H2O + N-Acetylmuramic acid 6-phosphate  (system)
   Genes: lp_3508 or lp_3523

12. Acetyl-CoA:D-glucosamine-1-phosphate N-acetyltransferase, EC 2.3.1.157
   Acetyl-CoA + alpha-D-Glucosamine 1-phosphate <=> CoA + N-Acetyl-alpha-D-glucosamine 1-phosphate  (system)
   Genes: lp_0467

13. UTP:N-acetyl-alpha-D-glucosamine-1-phosphate uridylyltransferase, EC 2.7.7.23
   UTP + N-Acetyl-alpha-D-glucosamine 1-phosphate <=> Diphosphate + UDP-N-acetyl-alpha-D-glucosamine  (system)
   Genes: lp_0467

14. UDP-N-acetyl-D-glucosamine 4-epimerase, EC 5.1.3.2, 5.1.3.7
   UDP-N-acetyl-alpha-D-glucosamine <=> UDP-N-acetyl-D-galactosamine  (system)
   Genes: lp_1200 or lp_2105

15. UDP-N-acetyl-D-glucosamine 2-epimerase, EC 5.1.3.14
   UDP-N-acetyl-alpha-D-glucosamine <=> UDP-N-acetyl-D-mannosamine  (system)
   Genes: lp_1173

16. UDP-4-deoxy-4-formamido-L-arabinose:undecaprenyl-phosphate 4-deoxy-4-formamido-L-arabinosyltransferase, EC 2.4.2.53
   UDP-L-Ara4FN + di-trans,poly-cis-Undecaprenyl phosphate => UDP + Undecaprenyl phosphate alpha-L-Ara4FN  (system)
   Genes: lp_2071 or lp_1430

17. protein-N(pi)-phosphohistidine:N-acetylmuramate 6-phosphotransferase, EC 2.7.1.192
   N-Acetylmuramate + Protein N(pi)-phospho-L-histidine => Protein histidine + N-Acetylmuramic acid 6-phosphate  (system)
   Genes: lp_3520

18. UDP-L-arabinopyranose furanomutase, EC 5.4.99.9, 5.4.99.30
   UDP-L-arabinose <=> UDP-L-arabinofuranose  (system)
   Genes: lp_1176 or lp_1219

19. GDP-4-amino-4,6-dideoxy-alpha-D-mannose:2-oxoglutarate aminotransferase, EC 2.6.1.102
   L-Glutamate + GDP-4-dehydro-6-deoxy-D-mannose => 2-Oxoglutarate + GDP-4-amino-4,6-dideoxy-alpha-D-mannose  (system)
   Genes: lp_0486

Genes: lp_0467, lp_1200, lp_2105, lp_1173, lp_2361, lp_0510, lp_0226, lp_3568, lp_0562, lp_0820, lp_3571, lp_0814, lp_2531, lp_2969, lp_2071, lp_1430, lp_3508, lp_3523, lp_3520, lp_1176, lp_1219, lp_0486

Subsystem: Amino sugar and nucleotide sugar metabolism